One subsystem of AGORA2 Escherichia coli KTE90, a genome-scale metabolic model of Escherichia coli KTE90, version 2.01: 23 reactions and 21 genes.

1. Carbamoyl-Phosphate Synthase (Glutamine-Hydrolysing), EC 6.3.5.5
   2 ATP + L-glutamine + H2O + Bicarbonate => 2 ADP + Carbamoyl phosphate + L-glutamate + 2 H+ + phosphate  (cytosol)
   Genes: 1169367.3.151_4.peg or 1169367.3.152_1.peg
   Rhea 18636; KEGG R00575; MetaNetX MNXR96485

2. aspartate carbamoyltransferase, EC 2.1.3.2
   L-aspartate + Carbamoyl phosphate => N-Carbamoyl-L-aspartate + H+ + phosphate  (cytosol)
   Genes: 1169367.3.4732_5.peg
   Rhea 20016; KEGG R01397; MetaNetX MNXR96080

3. Dihydroorotase, EC 3.5.2.3
   (S)-dihydroorotate + H2O <=> N-Carbamoyl-L-aspartate + H+  (cytosol)
   Genes: 1169367.3.1418_6.peg
   Rhea 24299; KEGG R01993; MetaNetX MNXR97428

4. CTP Synthase (Glutamine), EC 6.3.4.2
   ATP + L-glutamine + H2O + UTP => ADP + CTP + L-glutamate + 2 H+ + phosphate  (cytosol)
   Genes: 1169367.3.3180_19.peg
   Rhea 26429; KEGG R00573; MetaNetX MNXR96945

5. dihydoorotic acid dehydrogenase (quinone8), EC 1.3.5.2
   (S)-dihydroorotate + Ubiquinone-8 => Orotate + Ubiquinol-8  (cytosol)
   Genes: 1169367.3.1257_12.peg
   MetaNetX MNXR68704

6. Orotidine-5-phosphate pyrophosphate phosphoribosyltransferase, EC 2.4.2.10
   Orotate + 5-Phospho-alpha-D-ribose 1-diphosphate => Orotidine 5-phosphate + Diphosphate  (cytosol)
   Genes: 1169367.3.4092_13.peg
   MetaNetX MNXR69599

7. Orotidine-5-Phosphate Decarboxylase, EC 4.1.1.23
   H+ + Orotidine 5-phosphate => CO2 + UMP  (cytosol)
   Genes: 1169367.3.1624_14.peg
   Rhea 11599; KEGG R00965; MetaNetX MNXR102190

8. dihydroorotic acid (menaquinone-8), EC 1.3.5.2
   (S)-dihydroorotate + Menaquinone 8 => Menaquinol 8 + Orotate  (cytosol)
   Genes: 1169367.3.1257_12.peg
   MetaNetX MNXR26702

9. Uridine Kinase (ATP:Uridine), EC 2.7.1.213, 2.7.1.48
   ATP + Uridine => ADP + H+ + UMP  (cytosol)
   Genes: WGU_RS11275 or WP_001295424.1 or (WGU_RS07790 or WP_001593640.1)
   KEGG R00964; MetaNetX MNXR105162

10. cytidine kinase (dCTP:Cytidine), EC 2.7.1.48
   Cytidine + dCTP => CMP + dCDP + H+  (cytosol)
   Genes: WGU_RS11275 or (WGU_RS07790 or WP_001593640.1)
   MetaNetX MNXR73903

11. cytidine kinase (dUTP:Cytidine), EC 2.7.1.48
   Cytidine + dUTP => CMP + dUDP + H+  (cytosol)
   Genes: WGU_RS11275 or (WGU_RS07790 or WP_001593640.1)
   MetaNetX MNXR73904

12. cytidine kinase (dATP:Cytidine), EC 2.7.1.48
   Cytidine + dATP => CMP + dADP + H+  (cytosol)
   Genes: WGU_RS11275 or (WGU_RS07790 or WP_001593640.1)
   MetaNetX MNXR59265

13. cytidine kinase (dGTP:Cytidine), EC 2.7.1.48
   Cytidine + dGTP => CMP + dGDP + H+  (cytosol)
   Genes: WGU_RS11275 or (WP_001593640.1 or WGU_RS07790)
   MetaNetX MNXR73843

14. cytidine kinase (dTTP:Cytidine), EC 2.7.1.48
   Cytidine + dTTP => CMP + dTDP + H+  (cytosol)
   Genes: WGU_RS11275 or (WGU_RS07790 or WP_001593640.1)
   MetaNetX MNXR73844

15. uridine kinase (GTP:Uridine), EC 2.7.1.48
   GTP + Uridine => GDP + H+ + UMP  (cytosol)
   Genes: WGU_RS11275 or WP_001295424.1 or (WP_001593640.1 or WGU_RS07790)
   KEGG R00968; MetaNetX MNXR105163

16. uridine kinase (ITP:Uridine), EC 2.7.1.48
   ITP(3-) + Uridine => H+ + IDP(3-) + UMP  (cytosol)
   Genes: WGU_RS11275 or WP_001295424.1 or (WP_001593640.1 or WGU_RS07790)
   KEGG R00970; MetaNetX MNXR105164

17. uridine kinase (UTP:Uridine), EC 2.7.1.48
   Uridine + UTP => H+ + UDP + UMP  (cytosol)
   Genes: WGU_RS11275 or (WP_001593640.1 or WGU_RS07790)
   MetaNetX MNXR73712

18. uridine kinase (dCTP:Uridine), EC 2.7.1.48
   dCTP + Uridine => dCDP + H+ + UMP  (cytosol)
   Genes: WGU_RS11275 or (WP_001593640.1 or WGU_RS07790)
   MetaNetX MNXR73895

19. uridine kinase (dUTP:Uridine), EC 2.7.1.48
   dUTP + Uridine => dUDP + H+ + UMP  (cytosol)
   Genes: WGU_RS11275 or (WP_001593640.1 or WGU_RS07790)
   MetaNetX MNXR73896

20. uridine kinase (dATP:Uridine), EC 2.7.1.48
   dATP + Uridine => dADP + H+ + UMP  (cytosol)
   Genes: WGU_RS11275 or (WP_001593640.1 or WGU_RS07790)
   MetaNetX MNXR59266

21. uridine kinase (dGTP:Uridine), EC 2.7.1.48
   dGTP + Uridine => dGDP + H+ + UMP  (cytosol)
   Genes: WGU_RS11275 or (WP_001593640.1 or WGU_RS07790)
   MetaNetX MNXR73814

22. uridine kinase (dTTP:Uridine), EC 2.7.1.48
   dTTP + Uridine => dTDP + H+ + UMP  (cytosol)
   Genes: WGU_RS11275 or (WGU_RS07790 or WP_001593640.1)
   MetaNetX MNXR73845

23. yUMP synthetase, EC 4.2.1.70
   alpha-D-Ribose 5-phosphate + uracil <=> H2O + Pseudouridine 5-phosphate  (cytosol)
   Genes: (WGU_RS05905 and WGU_RS09935) or (WGU_RS22180 and (WP_000846343.1 or WGU_RS16125) and WGU_RS10530 and WGU_RS15355 and WGU_RS15880 and WGU_RS08650)
   MetaNetX MNXR70083

Subsystem: Pyrimidine synthesis